Sterol Biosynthesis in an organism or community that the file does not name
Subsystem of SRR9274743.asm1 (Gibbons-Lab/2021_microbiome_course_data), a genome-scale metabolic model of an organism or community that the file does not name. It holds 4 reactions and 1 gene.
The model file names no subsystems; reactions are grouped by the subsystem or pathway that their identifiers have in BiGG, VMH, KEGG or MetaCyc, so a group may be only a fragment of its pathway.

1. Hydroxymethylglutaryl CoA reductase, EC 1.1.1.34
   CoA + R Mevalonate + 2 NADP+ ⇌ 2 H+ + Hydroxymethylglutaryl CoA + 2 NADPH  (cytosol)

2. Mevalonate kinase  atp, EC 2.7.1.36
   ATP + R Mevalonate → R 5 Phosphomevalonate + ADP + H+  (cytosol)
   Genes: k141_1192_70

3. Phosphomevalonate kinase, EC 2.7.4.2
   R 5 Phosphomevalonate + ATP → R 5 Diphosphomevalonate + ADP  (cytosol)

4. Diphosphomevalonate decarboxylase, EC 4.1.1.33
   R 5 Diphosphomevalonate + ATP → ADP + CO2 + Isopentenyl diphosphate + Phosphate  (cytosol)